MetaCyc:ornithine-citrulline shuttle in Arabidopsis thaliana
Subsystem of Model Exported from COBRA Toolbox (emilpaulitz/PCM), a genome-scale metabolic model of Arabidopsis thaliana. It holds 3 reactions and 8 genes.

- L-Ornithine + Carbamoyl phosphate ⇌ Orthophosphate + L-Citrulline in the chloroplast. Carbamoyl-phosphate:L-ornithine carbamoyltransferase (EC 2.1.3.3), encoded by LOC117834744. Rhea 19513, 19514; KEGG R01398; MetaNetX MNXR102137.
- H2O, water + 2 Adenosine 5-triphosphate + Glutamine + Bicarbonate → 2 Adenosine 5-diphosphate + Orthophosphate + Glutamate + 2 H+, proton + Carbamoyl phosphate in the chloroplast. CBP synthase (EC 6.3.5.5), encoded by lcl_NC_048267.1_prot_XP_034598072.1_2379 and CARA [At3g27740]. Rhea 18633, 18634; KEGG R00575; MetaNetX MNXR96485.
- Adenosine 5-triphosphate + Ammonia + Glutamate → Adenosine 5-diphosphate + Orthophosphate + Glutamine + H+, proton in the chloroplast. Gln synthetase (EC 6.3.1.2), encoded by LOC117850814 or lcl_NC_048263.1_prot_XP_034572632.1_3637 or lcl_NC_048265.1_prot_XP_034588583.1_304 or lcl_NC_048271.1_prot_XP_034573834.1_1242 or lcl_NC_048271.1_prot_XP_034577227.1_5485. Rhea 16169, 16170; KEGG R00253; MetaNetX MNXR100024.